Pathway: Phenylalanine metabolism - Salmonella enterica subsp. enterica serovar Typhimurium UK-1
KEGG pathway sej00360
Organism: Salmonella enterica subsp. enterica serovar Typhimurium UK-1 (Prokaryotes > Bacteria > Enterobacteria > Salmonella)
Projected from a reference pathway through KEGG orthologs, so not all of it need apply to this organism.
Class: Metabolism > Amino acid metabolism

Reactions
  Phenylpyruvate <=> L-Phenylalanine. L-Phenylalanine + 2-Oxoglutarate <=> Phenylpyruvate + L-Glutamate (R00694, EC 2.6.1.1, 2.6.1.57, 2.6.1.9). Catalysed by aspartate aminotransferase: aspC (STMUK_0964); histidinol-phosphate aminotransferase: hisC (STMUK_2103); aromatic-amino-acid transaminase: tyrB (STMUK_4233).
  D-Phenylalanine => Phenylpyruvate. D-Phenylalanine + H2O + Quinone <=> Phenylpyruvate + Ammonia + Hydroquinone (R01374, EC 1.4.5.1). Catalysed by D-amino-acid dehydrogenase: dadA (STMUK_1775).
  Phenylacetaldehyde <=> Phenylacetic acid. Phenylacetaldehyde + NAD+ + H2O <=> Phenylacetic acid + NADH + H+ (R02536, EC 1.2.1.39). Catalysed by phenylacetaldehyde dehydrogenase: STMUK_3117.
  L-Phenylalanine => N-Acetyl-L-phenylalanine. Acetyl-CoA + L-Phenylalanine <=> CoA + N-Acetyl-L-phenylalanine (R00693, EC 2.3.1.53). Catalysed by L-phenylalanine/L-methionine N-acetyltransferase: yhhY (STMUK_3531).
  L-Phenylalanine => 2-Phenylacetamide. L-Phenylalanine + Oxygen <=> 2-Phenylacetamide + CO2 (R00698, EC 1.11.1.21). Catalysed by catalase-peroxidase: katG (STMUK_4092).
